1262804.0 (lanl/friendlyNets): Carbon fixation in photosynthetic organisms
Organism: Clostridium sp. CAG:417
3 reactions and 3 genes.
The model file names no subsystems; reactions are grouped by the subsystem or pathway that their identifiers have in BiGG, VMH, KEGG or MetaCyc, so a group may be only a fragment of its pathway.

1. Sedoheptulose 1,7-bisphosphate D-glyceraldehyde-3-phosphate-lyase (rxn01334_c0), EC 4.1.2.-, 4.1.2.13
   Sedoheptulose 1,7-bisphosphate ⇌ D-Erythrose4-phosphate + Glycerone-phosphate  (cytosol)
   Genes: CDC62191.1

2. D-Fructose 6-phosphate:D-glyceraldehyde-3-phosphate glycolaldehyde transferase (rxn00785_c0), EC 2.2.1.1
   D-fructose-6-phosphate + Glyceraldehyde3-phosphate ⇌ D-Xylulose5-phosphate + D-Erythrose4-phosphate  (cytosol)
   Genes: CDC60814.1

3. D-fructose-6-phosphate D-erythrose-4-phosphate-lyase (adding phosphate; acetyl-phosphate-forming) (rxn00548_c0), EC 4.1.2.22
   Phosphate + D-fructose-6-phosphate → H2O + Acetylphosphate + D-Erythrose4-phosphate  (cytosol)
   Genes: CDC62477.1